A KEGG organism pathway
Organism: Variovorax sp. YR566 (Prokaryotes > Bacteria > Betaproteobacteria > Variovorax)
The steps and any description are KEGG's general ones. This genome's genes are matched to them by orthology.
Only part of this genome's gene assignments is listed here.

Reactions
* Pyruvate => (S)-2-Acetolactate. (S)-2-Acetolactate + CO2 <=> 2 Pyruvate (R00226, EC 2.2.1.6). Catalysed by acetolactate synthase I/III small subunit: ilvN (ACTG4X_16155).
* 2-Oxobutanoate => (S)-2-Aceto-2-hydroxybutanoate. Pyruvate + 2-Oxobutanoate <=> (S)-2-Aceto-2-hydroxybutanoate + CO2 (R08648, EC 2.2.1.6). Catalysed by acetolactate synthase I/III small subunit: ilvN.
* N-Acetyl-L-glutamate => N-Acetyl-L-glutamate 5-phosphate. ATP + N-Acetyl-L-glutamate <=> ADP + N-Acetyl-L-glutamate 5-phosphate (R02649, EC 2.7.2.8). Catalysed by acetylglutamate kinase: argB (ACTG4X_05855).
* (R)-2-Methylmalate => 2-Methylmaleate. (R)-2-Methylmalate <=> 2-Methylmaleate + H2O (R03896, EC 4.2.1.35). Catalysed by 3-isopropylmalate/(R)-2-methylmalate dehydratase small subunit: leuD (ACTG4X_09870).
* 2-Methylmaleate => D-erythro-3-Methylmalate. 2-Methylmaleate + H2O <=> D-erythro-3-Methylmalate (R03898, EC 4.2.1.35). Catalysed by 3-isopropylmalate/(R)-2-methylmalate dehydratase small subunit: leuD.
* D-erythro-3-Methylmalate => 2-Oxobutanoate. 2-Oxobutanoate + CO2 + NADH + H+ <=> D-erythro-3-Methylmalate + NAD+ (R00994, EC 1.1.1.85). Catalysed by 3-isopropylmalate dehydrogenase: leuB (ACTG4X_09865).
* Oxaloacetate + Acetyl-CoA => Citrate. Citrate + CoA <=> Acetyl-CoA + H2O + Oxaloacetate (R00351, EC 2.3.3.5). Catalysed by 2-methylcitrate synthase: prpC (ACTG4X_04570).
* alpha-Isopropylmalate => 2-Isopropylmaleate. alpha-Isopropylmalate <=> 2-Isopropylmaleate + H2O (R03968, EC 4.2.1.33). Catalysed by 3-isopropylmalate/(R)-2-methylmalate dehydratase small subunit: leuD.
* 2-Isopropylmaleate => (2R,3S)-3-Isopropylmalate. (2R,3S)-3-Isopropylmalate <=> 2-Isopropylmaleate + H2O (R04001, EC 4.2.1.33). Catalysed by 3-isopropylmalate/(R)-2-methylmalate dehydratase small subunit: leuD.
* (2R,3S)-3-Isopropylmalate => (2S)-2-Isopropyl-3-oxosuccinate. (2R,3S)-3-Isopropylmalate + NAD+ <=> (2S)-2-Isopropyl-3-oxosuccinate + NADH + H+ (R04426, EC 1.1.1.85). Catalysed by 3-isopropylmalate dehydrogenase: leuB.
* 2-Oxoglutarate => Succinyl-CoA. 2-Oxoglutarate + CoA + NAD+ <=> Succinyl-CoA + CO2 + NADH + H+ (R08549, EC 1.2.1.105). Catalysed by dihydrolipoyl dehydrogenase: lpdA (ACTG4X_14790), lpdA (ACTG4X_14840); 2-oxoglutarate dehydrogenase E2 component (dihydrolipoamide succinyltransferase): odhB (ACTG4X_14835).
* 2-Oxoadipate => Glutaryl-CoA. 2-Oxoadipate + CoA + NAD+ <=> Glutaryl-CoA + CO2 + NADH + H+ (R01933, EC 1.2.1.-). Catalysed by dihydrolipoyl dehydrogenase: lpdA; 2-oxoglutarate dehydrogenase E2 component (dihydrolipoamide succinyltransferase): odhB.
* Pyruvate => Acetyl-CoA. Pyruvate + CoA + NAD+ <=> Acetyl-CoA + CO2 + NADH + H+ (R00209, EC 1.2.1.104). Catalysed by pyruvate dehydrogenase E1 component: aceE (ACTG4X_14775); dihydrolipoyl dehydrogenase: lpdA.
* 3-Methyl-2-oxobutanoic acid => 2-Methylpropanoyl-CoA. 3-Methyl-2-oxobutanoic acid + CoA + NAD+ <=> 2-Methylpropanoyl-CoA + CO2 + NADH + H+ (R01210, EC 1.2.1.25). Catalysed by dihydrolipoyl dehydrogenase: lpdA.
* (S)-3-Methyl-2-oxopentanoic acid => (S)-2-Methylbutanoyl-CoA. (S)-3-Methyl-2-oxopentanoic acid + CoA + NAD+ <=> (S)-2-Methylbutanoyl-CoA + CO2 + NADH + H+ (R03171, EC 1.2.1.25). Catalysed by dihydrolipoyl dehydrogenase: lpdA.
* alpha-Isopropylmalate => (2R,3S)-3-Isopropylmalate. (2R,3S)-3-Isopropylmalate <=> alpha-Isopropylmalate (R10170, EC 4.2.1.33). Catalysed by 3-isopropylmalate/(R)-2-methylmalate dehydratase small subunit: leuD.
* (2R,3S)-3-Isopropylmalate => 4-Methyl-2-oxopentanoate. (2R,3S)-3-Isopropylmalate + NAD+ <=> 4-Methyl-2-oxopentanoate + CO2 + NADH + H+ (R10052, EC 1.1.1.85). Catalysed by 3-isopropylmalate dehydrogenase: leuB.
* 4-Methyl-2-oxopentanoate => 3-Methylbutanoyl-CoA. 4-Methyl-2-oxopentanoate + CoA + NAD+ <=> 3-Methylbutanoyl-CoA + CO2 + NADH + H+ (R01651, EC 1.2.1.25). Catalysed by dihydrolipoyl dehydrogenase: lpdA.

This pathway is 2-Oxocarboxylic acid metabolism - Variovorax sp. YR566.
KEGG pathway vay01210
Class: Pathway map

2-Oxocarboxylic acids, also called 2-oxo acids and alpha-keto acids, are the most elementary set of metabolites that includes pyruvate (2-oxopropanoate), 2-oxobutanoate, oxaloacetate (2-oxosuccinate) and 2-oxoglutarate. This diagram illustrates the architecture of chain extension and modification reaction modules for 2-oxocarboxylic acids. The chain extension module RM001 is a tricarboxylic pathway where acetyl-CoA derived carbon is used to extend the chain length by one. The chain modification modules RM002 (including RM032) and RM033, together with a reductive amination step (RC00006 or RC00036), generate basic and branched-chain amino acids, respectively. The modification module RM030 is used in the biosynthesis of glucosinolates, a class of plant secondary metabolites, for conversion to oxime followed by addition of thio-glucose moiety. Furthermore, the chain extension from 2-oxoadipate to 2-oxosuberate is followed by coenzyme B biosynthesis in methonogenic archaea.

Modules complete in this genome
* Citrate cycle, first carbon oxidation, oxaloacetate => 2-oxoglutarate (M00010)
